AGORA2 Ruminococcus bicirculans ERR2221172: Glyoxylate and dicarboxylate metabolism
Organism: Ruminococcus bicirculans ERR2221172
3 reactions and 5 genes.

1. lacaldehyde reductase (S-propane-1,2-diol forming) (LCARS), EC 1.1.1.77
   H+ + (S)-lactaldehyde + NADH ⇌ (S)-propane-1,2-diol + NAD+  (cytosol)
   Genes: ERR2221172.contigs.RAST.CDS.1723

2. Phosphoglycolate Phosphatase (PGLYCP), EC 3.1.3.18
   2-phosphonatoglycolate(3-) + H2O → glycolate + phosphate  (cytosol)
   Genes: ERR2221172.contigs.RAST.CDS.1141 or ERR2221172.contigs.RAST.CDS.2572

3. L(+)-tartrate dehydratase (TARTD), EC 4.2.1.32
   L-tartrate → H2O + Oxaloacetate  (cytosol)
   Genes: ERR2221172.contigs.RAST.CDS.1691 or ERR2221172.contigs.RAST.CDS.426